One subsystem of AGORA 1.03 Providencia rustigianii DSM 4541, a genome-scale metabolic model of Providencia rustigianii DSM 4541: 10 reactions and 24 genes.

reaction | equation | compartment | EC | gene rule | PMID
6-Amino-2-oxohexanoate cyclation | 6-amino-2-oxohexanoic acid ⇌ 1-piperideine-2-carboxylate + Water | cytosol | - | - | -
dihydrodipicolinate synthase | L-Aspartate 4-semialdehyde + pyruvate → 2,3-Dihydrodipicolinate + 2 Water + proton | cytosol | - | 500637.6.peg.1583 or 500637.6.peg.1903 or 500637.6.peg.2929 or 500637.6.peg.3937 or 500637.6.peg.5648 or 500637.6.peg.6411 | -
dihydrodipicolinate reductase (NADPH) | 2,3-Dihydrodipicolinate + proton + Nicotinamide adenine dinucleotide phosphate - reduced → Nicotinamide adenine dinucleotide phosphate + 2,3,4,5-Tetrahydrodipicolinate | cytosol | 1.3.1.26 | 500637.6.peg.385 or 500637.6.peg.6705 | -
tetrahydrodipicolinate succinylase | Water + Succinyl-CoA + 2,3,4,5-Tetrahydrodipicolinate → Coenzyme A + N-Succinyl-2-L-amino-6-oxoheptanedioate | cytosol | 2.3.1.117 | 500637.6.peg.1062 or 500637.6.peg.5290 | -
succinyldiaminopimelate transaminase | 2-Oxoglutarate + N-Succinyl-LL-2,6-diaminoheptanedioate ⇌ L-glutamate(1-) + N-Succinyl-2-L-amino-6-oxoheptanedioate | cytosol | 2.6.1.17 | 500637.6.peg.1375 or 500637.6.peg.4982 | -
L-2-Amino-6-oxopimelate conversion to 2,3,4,5-Tetrahydrodipicolinate (spontaneous) | L-2-Amino-6-oxopimelate → Water + proton + 2,3,4,5-Tetrahydrodipicolinate | cytosol | - | - | -
succinyl-diaminopimelate desuccinylase | Water + N-Succinyl-LL-2,6-diaminoheptanedioate → LL-2,6-Diaminoheptanedioate + Succinate | cytosol | 3.5.1.18 | 500637.6.peg.1917 or 500637.6.peg.5634 | -
diaminopimelate epimerase | LL-2,6-Diaminoheptanedioate ⇌ meso-2,6-Diaminoheptanedioate | cytosol | 5.1.1.7 | 500637.6.peg.4874 or 500637.6.peg.558 | -
diaminopimelate decarboxylase | meso-2,6-Diaminoheptanedioate + proton → carbon dioxide + L-lysinium(1+) | cytosol | 4.1.1.20 | 500637.6.peg.278 or 500637.6.peg.6514 | -
lysine decarboxylase | proton + L-lysinium(1+) → 1,5-Diaminopentane + carbon dioxide | cytosol | 4.1.1.18 | 500637.6.peg.245 or (500637.6.peg.251 and 500637.6.peg.252) or (500637.6.peg.6540 and 500637.6.peg.6541) or 500637.6.peg.6546 | -

Subsystem: Lysine metabolism